Model Exported from COBRA Toolbox (emilpaulitz/PCM): Lightreactions (part 8 of 21)
Organism: an organism or community that the file does not name
796 reactions and 101 genes.

445. photosystem I, EC 1.97.1.12
   Oxidized ferredoxin + Photon + Reduced plastocyanin + 0.00905254 prot_G00189 + 0.00779213 prot_G00245 + 0.0144818 prot_G00360 + 0.0102082 prot_G00368 + 0.0110293 prot_G00473 + 0.00904034 prot_G00940 + 0.01352 prot_G00948 + 0.0137037 prot_G01024 + 0.00888745 prot_G01100 + 0.0110085 prot_G01202 + 0.0496691 prot_G01586 + 0.0500043 prot_G01660 + 0.00296727 prot_P56768 + 0.00359532 prot_P56769 + 0.00648722 prot_P62090 -> Reduced ferredoxin + Oxidized plastocyanin  (chloroplast)
   Genes: ATws_4_CG10320 and ATws_4_CG10420 and AtCg00510 and AtCg00630 and AtCg01060 and ATws_4_1G17300 and ATws_4_1G37200 and ATws_4_1G38120 and ATws_4_1G51380 and ATws_4_2G45300 and ATws_4_3G25280 and ATws_4_4G13370 and ATws_4_4G22270 and ATws_4_4G36070 and ATws_4_5G62380

446. photosystem I, EC 1.97.1.12
   Oxidized ferredoxin + Photon + Reduced plastocyanin + 0.00905254 prot_G00189 + 0.00779213 prot_G00245 + 0.0144818 prot_G00360 + 0.0102082 prot_G00368 + 0.0133628 prot_G00371 + 0.0110293 prot_G00473 + 0.00904034 prot_G00940 + 0.0137037 prot_G01024 + 0.00888745 prot_G01100 + 0.0110085 prot_G01202 + 0.0496691 prot_G01586 + 0.0500043 prot_G01660 + 0.00296727 prot_P56768 + 0.00359532 prot_P56769 + 0.00648722 prot_P62090 -> Reduced ferredoxin + Oxidized plastocyanin  (chloroplast)
   Genes: ATws_4_CG10320 and ATws_4_CG10420 and AtCg00510 and AtCg00630 and AtCg01060 and ATws_4_1G12100 and ATws_4_1G17300 and ATws_4_1G37200 and ATws_4_1G38120 and ATws_4_1G51380 and ATws_4_2G45300 and ATws_4_3G25280 and ATws_4_4G22270 and ATws_4_4G36070 and ATws_4_5G62380

447. photosystem I, EC 1.97.1.12
   Oxidized ferredoxin + Photon + Reduced plastocyanin + 0.00905254 prot_G00189 + 0.00779213 prot_G00245 + 0.0144818 prot_G00360 + 0.0102082 prot_G00368 + 0.0133628 prot_G00371 + 0.0110293 prot_G00473 + 0.00904034 prot_G00940 + 0.0137037 prot_G01024 + 0.00888745 prot_G01100 + 0.0110085 prot_G01202 + 0.0496691 prot_G01658 + 0.0500043 prot_G01677 + 0.00296727 prot_P56768 + 0.00359532 prot_P56769 + 0.00648722 prot_P62090 -> Reduced ferredoxin + Oxidized plastocyanin  (chloroplast)
   Genes: ATws_4_CG10310 and ATws_4_CG10430 and AtCg00510 and AtCg00630 and AtCg01060 and ATws_4_1G12100 and ATws_4_1G17300 and ATws_4_1G37200 and ATws_4_1G38120 and ATws_4_1G51380 and ATws_4_2G45300 and ATws_4_3G25280 and ATws_4_4G22270 and ATws_4_4G36070 and ATws_4_5G62380

448. photosystem I, EC 1.97.1.12
   Oxidized ferredoxin + Photon + Reduced plastocyanin + 0.00905254 prot_G00189 + 0.00779213 prot_G00245 + 0.0144818 prot_G00360 + 0.0102082 prot_G00368 + 0.0133628 prot_G00371 + 0.0110293 prot_G00473 + 0.00904034 prot_G00940 + 0.0137037 prot_G01024 + 0.00888745 prot_G01100 + 0.0110085 prot_G01202 + 0.0500043 prot_G01558 + 0.0496691 prot_G01586 + 0.00296727 prot_P56768 + 0.00359532 prot_P56769 + 0.00648722 prot_P62090 -> Reduced ferredoxin + Oxidized plastocyanin  (chloroplast)
   Genes: ATws_4_CG10270 and ATws_4_CG10420 and AtCg00510 and AtCg00630 and AtCg01060 and ATws_4_1G12100 and ATws_4_1G17300 and ATws_4_1G37200 and ATws_4_1G38120 and ATws_4_1G51380 and ATws_4_2G45300 and ATws_4_3G25280 and ATws_4_4G22270 and ATws_4_4G36070 and ATws_4_5G62380

449. photosystem I, EC 1.97.1.12
   Oxidized ferredoxin + Photon + Reduced plastocyanin + 0.00905254 prot_G00189 + 0.00779213 prot_G00245 + 0.0144818 prot_G00360 + 0.0102082 prot_G00368 + 0.0133628 prot_G00371 + 0.0110293 prot_G00473 + 0.00904034 prot_G00940 + 0.0137037 prot_G01024 + 0.00888745 prot_G01100 + 0.0110085 prot_G01202 + 0.0496691 prot_G01578 + 0.0500043 prot_G01677 + 0.00296727 prot_P56768 + 0.00359532 prot_P56769 + 0.00648722 prot_P62090 -> Reduced ferredoxin + Oxidized plastocyanin  (chloroplast)
   Genes: ATws_4_CG10260 and ATws_4_CG10430 and AtCg00510 and AtCg00630 and AtCg01060 and ATws_4_1G12100 and ATws_4_1G17300 and ATws_4_1G37200 and ATws_4_1G38120 and ATws_4_1G51380 and ATws_4_2G45300 and ATws_4_3G25280 and ATws_4_4G22270 and ATws_4_4G36070 and ATws_4_5G62380

450. photosystem I, EC 1.97.1.12
   Oxidized ferredoxin + Photon + Reduced plastocyanin + 0.00905254 prot_G00189 + 0.00779213 prot_G00245 + 0.0144818 prot_G00360 + 0.0102082 prot_G00368 + 0.0133628 prot_G00371 + 0.0110293 prot_G00473 + 0.00904034 prot_G00940 + 0.0137037 prot_G01024 + 0.00888745 prot_G01100 + 0.0110085 prot_G01202 + 0.0496691 prot_G01658 + 0.0500043 prot_G01660 + 0.00296727 prot_P56768 + 0.00359532 prot_P56769 + 0.00648722 prot_P62090 -> Reduced ferredoxin + Oxidized plastocyanin  (chloroplast)
   Genes: ATws_4_CG10310 and ATws_4_CG10320 and AtCg00510 and AtCg00630 and AtCg01060 and ATws_4_1G12100 and ATws_4_1G17300 and ATws_4_1G37200 and ATws_4_1G38120 and ATws_4_1G51380 and ATws_4_2G45300 and ATws_4_3G25280 and ATws_4_4G22270 and ATws_4_4G36070 and ATws_4_5G62380

451. photosystem I, EC 1.97.1.12
   Oxidized ferredoxin + Photon + Reduced plastocyanin + 0.00905254 prot_G00189 + 0.00779213 prot_G00245 + 0.0144818 prot_G00360 + 0.0102082 prot_G00368 + 0.0133628 prot_G00371 + 0.0110293 prot_G00473 + 0.00904034 prot_G00940 + 0.0137037 prot_G01024 + 0.00888745 prot_G01100 + 0.0110085 prot_G01202 + 0.0500043 prot_G01558 + 0.0496691 prot_G01658 + 0.00296727 prot_P56768 + 0.00359532 prot_P56769 + 0.00648722 prot_P62090 -> Reduced ferredoxin + Oxidized plastocyanin  (chloroplast)
   Genes: ATws_4_CG10270 and ATws_4_CG10310 and AtCg00510 and AtCg00630 and AtCg01060 and ATws_4_1G12100 and ATws_4_1G17300 and ATws_4_1G37200 and ATws_4_1G38120 and ATws_4_1G51380 and ATws_4_2G45300 and ATws_4_3G25280 and ATws_4_4G22270 and ATws_4_4G36070 and ATws_4_5G62380

452. photosystem I, EC 1.97.1.12
   Oxidized ferredoxin + Photon + Reduced plastocyanin + 0.00905254 prot_G00189 + 0.00779213 prot_G00245 + 0.0144818 prot_G00360 + 0.0102082 prot_G00368 + 0.0133628 prot_G00371 + 0.0110293 prot_G00473 + 0.00904034 prot_G00940 + 0.0137037 prot_G01024 + 0.00888745 prot_G01100 + 0.0110085 prot_G01202 + 0.0496691 prot_G01578 + 0.0500043 prot_G01660 + 0.00296727 prot_P56768 + 0.00359532 prot_P56769 + 0.00648722 prot_P62090 -> Reduced ferredoxin + Oxidized plastocyanin  (chloroplast)
   Genes: ATws_4_CG10260 and ATws_4_CG10320 and AtCg00510 and AtCg00630 and AtCg01060 and ATws_4_1G12100 and ATws_4_1G17300 and ATws_4_1G37200 and ATws_4_1G38120 and ATws_4_1G51380 and ATws_4_2G45300 and ATws_4_3G25280 and ATws_4_4G22270 and ATws_4_4G36070 and ATws_4_5G62380

453. photosystem I, EC 1.97.1.12
   Oxidized ferredoxin + Photon + Reduced plastocyanin + 0.00905254 prot_G00189 + 0.00779213 prot_G00245 + 0.0144818 prot_G00360 + 0.0102082 prot_G00368 + 0.0133628 prot_G00371 + 0.0110293 prot_G00473 + 0.00904034 prot_G00940 + 0.0137037 prot_G01024 + 0.00888745 prot_G01100 + 0.0110085 prot_G01202 + 0.0500043 prot_G01558 + 0.0496691 prot_G01578 + 0.00296727 prot_P56768 + 0.00359532 prot_P56769 + 0.00648722 prot_P62090 -> Reduced ferredoxin + Oxidized plastocyanin  (chloroplast)
   Genes: ATws_4_CG10260 and ATws_4_CG10270 and AtCg00510 and AtCg00630 and AtCg01060 and ATws_4_1G12100 and ATws_4_1G17300 and ATws_4_1G37200 and ATws_4_1G38120 and ATws_4_1G51380 and ATws_4_2G45300 and ATws_4_3G25280 and ATws_4_4G22270 and ATws_4_4G36070 and ATws_4_5G62380

454. photosystem I, EC 1.97.1.12
   Oxidized ferredoxin + Photon + Reduced plastocyanin + 0.00905254 prot_G00189 + 0.00779213 prot_G00245 + 0.00908125 prot_G00325 + 0.0144818 prot_G00360 + 0.0102082 prot_G00368 + 0.0110293 prot_G00473 + 0.00902096 prot_G00514 + 0.01352 prot_G00948 + 0.0137037 prot_G01024 + 0.0110085 prot_G01202 + 0.0496691 prot_G01586 + 0.0500043 prot_G01595 + 0.00296727 prot_P56768 + 0.00359532 prot_P56769 + 0.00648722 prot_P62090 -> Reduced ferredoxin + Oxidized plastocyanin  (chloroplast)
   Genes: ATws_4_CG10420 and ATws_4_CG10510 and AtCg00510 and AtCg00630 and AtCg01060 and ATws_4_1G17300 and ATws_4_1G37200 and ATws_4_1G38120 and ATws_4_1G48170 and ATws_4_1G51380 and ATws_4_2G20060 and ATws_4_2G45300 and ATws_4_4G13370 and ATws_4_4G22270 and ATws_4_5G62380

455. photosystem I, EC 1.97.1.12
   Oxidized ferredoxin + Photon + Reduced plastocyanin + 0.00905254 prot_G00189 + 0.00779213 prot_G00245 + 0.00908125 prot_G00325 + 0.0144818 prot_G00360 + 0.0102082 prot_G00368 + 0.0110293 prot_G00473 + 0.00902096 prot_G00514 + 0.01352 prot_G00948 + 0.0137037 prot_G01024 + 0.0110085 prot_G01202 + 0.0496691 prot_G01586 + 0.0500043 prot_G01677 + 0.00296727 prot_P56768 + 0.00359532 prot_P56769 + 0.00648722 prot_P62090 -> Reduced ferredoxin + Oxidized plastocyanin  (chloroplast)
   Genes: ATws_4_CG10420 and ATws_4_CG10430 and AtCg00510 and AtCg00630 and AtCg01060 and ATws_4_1G17300 and ATws_4_1G37200 and ATws_4_1G38120 and ATws_4_1G48170 and ATws_4_1G51380 and ATws_4_2G20060 and ATws_4_2G45300 and ATws_4_4G13370 and ATws_4_4G22270 and ATws_4_5G62380

456. photosystem I, EC 1.97.1.12
   Oxidized ferredoxin + Photon + Reduced plastocyanin + 0.00905254 prot_G00189 + 0.00779213 prot_G00245 + 0.0144818 prot_G00360 + 0.0102082 prot_G00368 + 0.0110293 prot_G00473 + 0.00904034 prot_G00940 + 0.01352 prot_G00948 + 0.0137037 prot_G01024 + 0.00888745 prot_G01100 + 0.0110085 prot_G01202 + 0.0496691 prot_G01658 + 0.0500043 prot_G01677 + 0.00296727 prot_P56768 + 0.00359532 prot_P56769 + 0.00648722 prot_P62090 -> Reduced ferredoxin + Oxidized plastocyanin  (chloroplast)
   Genes: ATws_4_CG10310 and ATws_4_CG10430 and AtCg00510 and AtCg00630 and AtCg01060 and ATws_4_1G17300 and ATws_4_1G37200 and ATws_4_1G38120 and ATws_4_1G51380 and ATws_4_2G45300 and ATws_4_3G25280 and ATws_4_4G13370 and ATws_4_4G22270 and ATws_4_4G36070 and ATws_4_5G62380

457. photosystem I, EC 1.97.1.12
   Oxidized ferredoxin + Photon + Reduced plastocyanin + 0.00905254 prot_G00189 + 0.00779213 prot_G00245 + 0.00908125 prot_G00325 + 0.0144818 prot_G00360 + 0.0102082 prot_G00368 + 0.0110293 prot_G00473 + 0.00902096 prot_G00514 + 0.01352 prot_G00948 + 0.0137037 prot_G01024 + 0.0110085 prot_G01202 + 0.0500043 prot_G01595 + 0.0496691 prot_G01658 + 0.00296727 prot_P56768 + 0.00359532 prot_P56769 + 0.00648722 prot_P62090 -> Reduced ferredoxin + Oxidized plastocyanin  (chloroplast)
   Genes: ATws_4_CG10310 and ATws_4_CG10510 and AtCg00510 and AtCg00630 and AtCg01060 and ATws_4_1G17300 and ATws_4_1G37200 and ATws_4_1G38120 and ATws_4_1G48170 and ATws_4_1G51380 and ATws_4_2G20060 and ATws_4_2G45300 and ATws_4_4G13370 and ATws_4_4G22270 and ATws_4_5G62380

458. photosystem I, EC 1.97.1.12
   Oxidized ferredoxin + Photon + Reduced plastocyanin + 0.00905254 prot_G00189 + 0.00779213 prot_G00245 + 0.00908125 prot_G00325 + 0.0144818 prot_G00360 + 0.0102082 prot_G00368 + 0.0110293 prot_G00473 + 0.00902096 prot_G00514 + 0.01352 prot_G00948 + 0.0137037 prot_G01024 + 0.0110085 prot_G01202 + 0.0496691 prot_G01578 + 0.0500043 prot_G01595 + 0.00296727 prot_P56768 + 0.00359532 prot_P56769 + 0.00648722 prot_P62090 -> Reduced ferredoxin + Oxidized plastocyanin  (chloroplast)
   Genes: ATws_4_CG10260 and ATws_4_CG10510 and AtCg00510 and AtCg00630 and AtCg01060 and ATws_4_1G17300 and ATws_4_1G37200 and ATws_4_1G38120 and ATws_4_1G48170 and ATws_4_1G51380 and ATws_4_2G20060 and ATws_4_2G45300 and ATws_4_4G13370 and ATws_4_4G22270 and ATws_4_5G62380

459. photosystem I, EC 1.97.1.12
   Oxidized ferredoxin + Photon + Reduced plastocyanin + 0.00905254 prot_G00189 + 0.00779213 prot_G00245 + 0.00908125 prot_G00325 + 0.0144818 prot_G00360 + 0.0102082 prot_G00368 + 0.0110293 prot_G00473 + 0.00902096 prot_G00514 + 0.01352 prot_G00948 + 0.0137037 prot_G01024 + 0.0110085 prot_G01202 + 0.0496691 prot_G01586 + 0.0500043 prot_G01660 + 0.00296727 prot_P56768 + 0.00359532 prot_P56769 + 0.00648722 prot_P62090 -> Reduced ferredoxin + Oxidized plastocyanin  (chloroplast)
   Genes: ATws_4_CG10320 and ATws_4_CG10420 and AtCg00510 and AtCg00630 and AtCg01060 and ATws_4_1G17300 and ATws_4_1G37200 and ATws_4_1G38120 and ATws_4_1G48170 and ATws_4_1G51380 and ATws_4_2G20060 and ATws_4_2G45300 and ATws_4_4G13370 and ATws_4_4G22270 and ATws_4_5G62380

460. photosystem I, EC 1.97.1.12
   Oxidized ferredoxin + Photon + Reduced plastocyanin + 0.00905254 prot_G00189 + 0.00779213 prot_G00245 + 0.00908125 prot_G00325 + 0.0144818 prot_G00360 + 0.0102082 prot_G00368 + 0.0110293 prot_G00473 + 0.00902096 prot_G00514 + 0.01352 prot_G00948 + 0.0137037 prot_G01024 + 0.0110085 prot_G01202 + 0.0496691 prot_G01658 + 0.0500043 prot_G01677 + 0.00296727 prot_P56768 + 0.00359532 prot_P56769 + 0.00648722 prot_P62090 -> Reduced ferredoxin + Oxidized plastocyanin  (chloroplast)
   Genes: ATws_4_CG10310 and ATws_4_CG10430 and AtCg00510 and AtCg00630 and AtCg01060 and ATws_4_1G17300 and ATws_4_1G37200 and ATws_4_1G38120 and ATws_4_1G48170 and ATws_4_1G51380 and ATws_4_2G20060 and ATws_4_2G45300 and ATws_4_4G13370 and ATws_4_4G22270 and ATws_4_5G62380

461. photosystem I, EC 1.97.1.12
   Oxidized ferredoxin + Photon + Reduced plastocyanin + 0.00905254 prot_G00189 + 0.00779213 prot_G00245 + 0.00908125 prot_G00325 + 0.0144818 prot_G00360 + 0.0102082 prot_G00368 + 0.0110293 prot_G00473 + 0.00902096 prot_G00514 + 0.01352 prot_G00948 + 0.0137037 prot_G01024 + 0.0110085 prot_G01202 + 0.0500043 prot_G01558 + 0.0496691 prot_G01586 + 0.00296727 prot_P56768 + 0.00359532 prot_P56769 + 0.00648722 prot_P62090 -> Reduced ferredoxin + Oxidized plastocyanin  (chloroplast)
   Genes: ATws_4_CG10270 and ATws_4_CG10420 and AtCg00510 and AtCg00630 and AtCg01060 and ATws_4_1G17300 and ATws_4_1G37200 and ATws_4_1G38120 and ATws_4_1G48170 and ATws_4_1G51380 and ATws_4_2G20060 and ATws_4_2G45300 and ATws_4_4G13370 and ATws_4_4G22270 and ATws_4_5G62380

462. photosystem I, EC 1.97.1.12
   Oxidized ferredoxin + Photon + Reduced plastocyanin + 0.00905254 prot_G00189 + 0.00779213 prot_G00245 + 0.00908125 prot_G00325 + 0.0144818 prot_G00360 + 0.0102082 prot_G00368 + 0.0110293 prot_G00473 + 0.00902096 prot_G00514 + 0.01352 prot_G00948 + 0.0137037 prot_G01024 + 0.0110085 prot_G01202 + 0.0496691 prot_G01578 + 0.0500043 prot_G01677 + 0.00296727 prot_P56768 + 0.00359532 prot_P56769 + 0.00648722 prot_P62090 -> Reduced ferredoxin + Oxidized plastocyanin  (chloroplast)
   Genes: ATws_4_CG10260 and ATws_4_CG10430 and AtCg00510 and AtCg00630 and AtCg01060 and ATws_4_1G17300 and ATws_4_1G37200 and ATws_4_1G38120 and ATws_4_1G48170 and ATws_4_1G51380 and ATws_4_2G20060 and ATws_4_2G45300 and ATws_4_4G13370 and ATws_4_4G22270 and ATws_4_5G62380

463. photosystem I, EC 1.97.1.12
   Oxidized ferredoxin + Photon + Reduced plastocyanin + 0.00905254 prot_G00189 + 0.00779213 prot_G00245 + 0.00908125 prot_G00325 + 0.0144818 prot_G00360 + 0.0102082 prot_G00368 + 0.0110293 prot_G00473 + 0.00902096 prot_G00514 + 0.01352 prot_G00948 + 0.0137037 prot_G01024 + 0.0110085 prot_G01202 + 0.0496691 prot_G01658 + 0.0500043 prot_G01660 + 0.00296727 prot_P56768 + 0.00359532 prot_P56769 + 0.00648722 prot_P62090 -> Reduced ferredoxin + Oxidized plastocyanin  (chloroplast)
   Genes: ATws_4_CG10310 and ATws_4_CG10320 and AtCg00510 and AtCg00630 and AtCg01060 and ATws_4_1G17300 and ATws_4_1G37200 and ATws_4_1G38120 and ATws_4_1G48170 and ATws_4_1G51380 and ATws_4_2G20060 and ATws_4_2G45300 and ATws_4_4G13370 and ATws_4_4G22270 and ATws_4_5G62380

464. photosystem I, EC 1.97.1.12
   Oxidized ferredoxin + Photon + Reduced plastocyanin + 0.00905254 prot_G00189 + 0.00779213 prot_G00245 + 0.00908125 prot_G00325 + 0.0144818 prot_G00360 + 0.0102082 prot_G00368 + 0.0110293 prot_G00473 + 0.00902096 prot_G00514 + 0.01352 prot_G00948 + 0.0137037 prot_G01024 + 0.0110085 prot_G01202 + 0.0500043 prot_G01558 + 0.0496691 prot_G01658 + 0.00296727 prot_P56768 + 0.00359532 prot_P56769 + 0.00648722 prot_P62090 -> Reduced ferredoxin + Oxidized plastocyanin  (chloroplast)
   Genes: ATws_4_CG10270 and ATws_4_CG10310 and AtCg00510 and AtCg00630 and AtCg01060 and ATws_4_1G17300 and ATws_4_1G37200 and ATws_4_1G38120 and ATws_4_1G48170 and ATws_4_1G51380 and ATws_4_2G20060 and ATws_4_2G45300 and ATws_4_4G13370 and ATws_4_4G22270 and ATws_4_5G62380

465. photosystem I, EC 1.97.1.12
   Oxidized ferredoxin + Photon + Reduced plastocyanin + 0.00905254 prot_G00189 + 0.00779213 prot_G00245 + 0.00908125 prot_G00325 + 0.0144818 prot_G00360 + 0.0102082 prot_G00368 + 0.0110293 prot_G00473 + 0.00902096 prot_G00514 + 0.01352 prot_G00948 + 0.0137037 prot_G01024 + 0.0110085 prot_G01202 + 0.0496691 prot_G01578 + 0.0500043 prot_G01660 + 0.00296727 prot_P56768 + 0.00359532 prot_P56769 + 0.00648722 prot_P62090 -> Reduced ferredoxin + Oxidized plastocyanin  (chloroplast)
   Genes: ATws_4_CG10260 and ATws_4_CG10320 and AtCg00510 and AtCg00630 and AtCg01060 and ATws_4_1G17300 and ATws_4_1G37200 and ATws_4_1G38120 and ATws_4_1G48170 and ATws_4_1G51380 and ATws_4_2G20060 and ATws_4_2G45300 and ATws_4_4G13370 and ATws_4_4G22270 and ATws_4_5G62380

466. photosystem I, EC 1.97.1.12
   Oxidized ferredoxin + Photon + Reduced plastocyanin + 0.00905254 prot_G00189 + 0.00779213 prot_G00245 + 0.00908125 prot_G00325 + 0.0144818 prot_G00360 + 0.0102082 prot_G00368 + 0.0110293 prot_G00473 + 0.00902096 prot_G00514 + 0.01352 prot_G00948 + 0.0137037 prot_G01024 + 0.0110085 prot_G01202 + 0.0500043 prot_G01558 + 0.0496691 prot_G01578 + 0.00296727 prot_P56768 + 0.00359532 prot_P56769 + 0.00648722 prot_P62090 -> Reduced ferredoxin + Oxidized plastocyanin  (chloroplast)
   Genes: ATws_4_CG10260 and ATws_4_CG10270 and AtCg00510 and AtCg00630 and AtCg01060 and ATws_4_1G17300 and ATws_4_1G37200 and ATws_4_1G38120 and ATws_4_1G48170 and ATws_4_1G51380 and ATws_4_2G20060 and ATws_4_2G45300 and ATws_4_4G13370 and ATws_4_4G22270 and ATws_4_5G62380

467. photosystem I, EC 1.97.1.12
   Oxidized ferredoxin + Photon + Reduced plastocyanin + 0.00905254 prot_G00189 + 0.00779213 prot_G00245 + 0.0144818 prot_G00360 + 0.0102082 prot_G00368 + 0.0110293 prot_G00473 + 0.00904034 prot_G00940 + 0.01352 prot_G00948 + 0.0137037 prot_G01024 + 0.00888745 prot_G01100 + 0.0110085 prot_G01202 + 0.0500043 prot_G01558 + 0.0496691 prot_G01586 + 0.00296727 prot_P56768 + 0.00359532 prot_P56769 + 0.00648722 prot_P62090 -> Reduced ferredoxin + Oxidized plastocyanin  (chloroplast)
   Genes: ATws_4_CG10270 and ATws_4_CG10420 and AtCg00510 and AtCg00630 and AtCg01060 and ATws_4_1G17300 and ATws_4_1G37200 and ATws_4_1G38120 and ATws_4_1G51380 and ATws_4_2G45300 and ATws_4_3G25280 and ATws_4_4G13370 and ATws_4_4G22270 and ATws_4_4G36070 and ATws_4_5G62380

468. photosystem I, EC 1.97.1.12
   Oxidized ferredoxin + Photon + Reduced plastocyanin + 0.00905254 prot_G00189 + 0.00779213 prot_G00245 + 0.00908125 prot_G00325 + 0.0144818 prot_G00360 + 0.0102082 prot_G00368 + 0.0133628 prot_G00371 + 0.0110293 prot_G00473 + 0.0137037 prot_G01024 + 0.00888745 prot_G01100 + 0.0110085 prot_G01202 + 0.0496691 prot_G01586 + 0.0500043 prot_G01595 + 0.00296727 prot_P56768 + 0.00359532 prot_P56769 + 0.00648722 prot_P62090 -> Reduced ferredoxin + Oxidized plastocyanin  (chloroplast)
   Genes: ATws_4_CG10420 and ATws_4_CG10510 and AtCg00510 and AtCg00630 and AtCg01060 and ATws_4_1G12100 and ATws_4_1G17300 and ATws_4_1G37200 and ATws_4_1G38120 and ATws_4_1G48170 and ATws_4_1G51380 and ATws_4_2G45300 and ATws_4_4G22270 and ATws_4_4G36070 and ATws_4_5G62380

469. photosystem I, EC 1.97.1.12
   Oxidized ferredoxin + Photon + Reduced plastocyanin + 0.00905254 prot_G00189 + 0.00779213 prot_G00245 + 0.00908125 prot_G00325 + 0.0144818 prot_G00360 + 0.0102082 prot_G00368 + 0.0133628 prot_G00371 + 0.0110293 prot_G00473 + 0.0137037 prot_G01024 + 0.00888745 prot_G01100 + 0.0110085 prot_G01202 + 0.0496691 prot_G01586 + 0.0500043 prot_G01677 + 0.00296727 prot_P56768 + 0.00359532 prot_P56769 + 0.00648722 prot_P62090 -> Reduced ferredoxin + Oxidized plastocyanin  (chloroplast)
   Genes: ATws_4_CG10420 and ATws_4_CG10430 and AtCg00510 and AtCg00630 and AtCg01060 and ATws_4_1G12100 and ATws_4_1G17300 and ATws_4_1G37200 and ATws_4_1G38120 and ATws_4_1G48170 and ATws_4_1G51380 and ATws_4_2G45300 and ATws_4_4G22270 and ATws_4_4G36070 and ATws_4_5G62380

470. photosystem I, EC 1.97.1.12
   Oxidized ferredoxin + Photon + Reduced plastocyanin + 0.00905254 prot_G00189 + 0.00779213 prot_G00245 + 0.00908125 prot_G00325 + 0.0144818 prot_G00360 + 0.0102082 prot_G00368 + 0.0133628 prot_G00371 + 0.0110293 prot_G00473 + 0.0137037 prot_G01024 + 0.00888745 prot_G01100 + 0.0110085 prot_G01202 + 0.0500043 prot_G01595 + 0.0496691 prot_G01658 + 0.00296727 prot_P56768 + 0.00359532 prot_P56769 + 0.00648722 prot_P62090 -> Reduced ferredoxin + Oxidized plastocyanin  (chloroplast)
   Genes: ATws_4_CG10310 and ATws_4_CG10510 and AtCg00510 and AtCg00630 and AtCg01060 and ATws_4_1G12100 and ATws_4_1G17300 and ATws_4_1G37200 and ATws_4_1G38120 and ATws_4_1G48170 and ATws_4_1G51380 and ATws_4_2G45300 and ATws_4_4G22270 and ATws_4_4G36070 and ATws_4_5G62380

471. photosystem I, EC 1.97.1.12
   Oxidized ferredoxin + Photon + Reduced plastocyanin + 0.00905254 prot_G00189 + 0.00779213 prot_G00245 + 0.00908125 prot_G00325 + 0.0144818 prot_G00360 + 0.0102082 prot_G00368 + 0.0133628 prot_G00371 + 0.0110293 prot_G00473 + 0.0137037 prot_G01024 + 0.00888745 prot_G01100 + 0.0110085 prot_G01202 + 0.0496691 prot_G01578 + 0.0500043 prot_G01595 + 0.00296727 prot_P56768 + 0.00359532 prot_P56769 + 0.00648722 prot_P62090 -> Reduced ferredoxin + Oxidized plastocyanin  (chloroplast)
   Genes: ATws_4_CG10260 and ATws_4_CG10510 and AtCg00510 and AtCg00630 and AtCg01060 and ATws_4_1G12100 and ATws_4_1G17300 and ATws_4_1G37200 and ATws_4_1G38120 and ATws_4_1G48170 and ATws_4_1G51380 and ATws_4_2G45300 and ATws_4_4G22270 and ATws_4_4G36070 and ATws_4_5G62380

472. photosystem I, EC 1.97.1.12
   Oxidized ferredoxin + Photon + Reduced plastocyanin + 0.00905254 prot_G00189 + 0.00779213 prot_G00245 + 0.00908125 prot_G00325 + 0.0144818 prot_G00360 + 0.0102082 prot_G00368 + 0.0133628 prot_G00371 + 0.0110293 prot_G00473 + 0.0137037 prot_G01024 + 0.00888745 prot_G01100 + 0.0110085 prot_G01202 + 0.0496691 prot_G01586 + 0.0500043 prot_G01660 + 0.00296727 prot_P56768 + 0.00359532 prot_P56769 + 0.00648722 prot_P62090 -> Reduced ferredoxin + Oxidized plastocyanin  (chloroplast)
   Genes: ATws_4_CG10320 and ATws_4_CG10420 and AtCg00510 and AtCg00630 and AtCg01060 and ATws_4_1G12100 and ATws_4_1G17300 and ATws_4_1G37200 and ATws_4_1G38120 and ATws_4_1G48170 and ATws_4_1G51380 and ATws_4_2G45300 and ATws_4_4G22270 and ATws_4_4G36070 and ATws_4_5G62380

473. photosystem I, EC 1.97.1.12
   Oxidized ferredoxin + Photon + Reduced plastocyanin + 0.00905254 prot_G00189 + 0.00779213 prot_G00245 + 0.00908125 prot_G00325 + 0.0144818 prot_G00360 + 0.0102082 prot_G00368 + 0.0133628 prot_G00371 + 0.0110293 prot_G00473 + 0.0137037 prot_G01024 + 0.00888745 prot_G01100 + 0.0110085 prot_G01202 + 0.0496691 prot_G01658 + 0.0500043 prot_G01677 + 0.00296727 prot_P56768 + 0.00359532 prot_P56769 + 0.00648722 prot_P62090 -> Reduced ferredoxin + Oxidized plastocyanin  (chloroplast)
   Genes: ATws_4_CG10310 and ATws_4_CG10430 and AtCg00510 and AtCg00630 and AtCg01060 and ATws_4_1G12100 and ATws_4_1G17300 and ATws_4_1G37200 and ATws_4_1G38120 and ATws_4_1G48170 and ATws_4_1G51380 and ATws_4_2G45300 and ATws_4_4G22270 and ATws_4_4G36070 and ATws_4_5G62380

474. photosystem I, EC 1.97.1.12
   Oxidized ferredoxin + Photon + Reduced plastocyanin + 0.00905254 prot_G00189 + 0.00779213 prot_G00245 + 0.00908125 prot_G00325 + 0.0144818 prot_G00360 + 0.0102082 prot_G00368 + 0.0133628 prot_G00371 + 0.0110293 prot_G00473 + 0.0137037 prot_G01024 + 0.00888745 prot_G01100 + 0.0110085 prot_G01202 + 0.0500043 prot_G01558 + 0.0496691 prot_G01586 + 0.00296727 prot_P56768 + 0.00359532 prot_P56769 + 0.00648722 prot_P62090 -> Reduced ferredoxin + Oxidized plastocyanin  (chloroplast)
   Genes: ATws_4_CG10270 and ATws_4_CG10420 and AtCg00510 and AtCg00630 and AtCg01060 and ATws_4_1G12100 and ATws_4_1G17300 and ATws_4_1G37200 and ATws_4_1G38120 and ATws_4_1G48170 and ATws_4_1G51380 and ATws_4_2G45300 and ATws_4_4G22270 and ATws_4_4G36070 and ATws_4_5G62380

475. photosystem I, EC 1.97.1.12
   Oxidized ferredoxin + Photon + Reduced plastocyanin + 0.00905254 prot_G00189 + 0.00779213 prot_G00245 + 0.00908125 prot_G00325 + 0.0144818 prot_G00360 + 0.0102082 prot_G00368 + 0.0133628 prot_G00371 + 0.0110293 prot_G00473 + 0.0137037 prot_G01024 + 0.00888745 prot_G01100 + 0.0110085 prot_G01202 + 0.0496691 prot_G01578 + 0.0500043 prot_G01677 + 0.00296727 prot_P56768 + 0.00359532 prot_P56769 + 0.00648722 prot_P62090 -> Reduced ferredoxin + Oxidized plastocyanin  (chloroplast)
   Genes: ATws_4_CG10260 and ATws_4_CG10430 and AtCg00510 and AtCg00630 and AtCg01060 and ATws_4_1G12100 and ATws_4_1G17300 and ATws_4_1G37200 and ATws_4_1G38120 and ATws_4_1G48170 and ATws_4_1G51380 and ATws_4_2G45300 and ATws_4_4G22270 and ATws_4_4G36070 and ATws_4_5G62380

476. photosystem I, EC 1.97.1.12
   Oxidized ferredoxin + Photon + Reduced plastocyanin + 0.00905254 prot_G00189 + 0.00779213 prot_G00245 + 0.00908125 prot_G00325 + 0.0144818 prot_G00360 + 0.0102082 prot_G00368 + 0.0133628 prot_G00371 + 0.0110293 prot_G00473 + 0.0137037 prot_G01024 + 0.00888745 prot_G01100 + 0.0110085 prot_G01202 + 0.0496691 prot_G01658 + 0.0500043 prot_G01660 + 0.00296727 prot_P56768 + 0.00359532 prot_P56769 + 0.00648722 prot_P62090 -> Reduced ferredoxin + Oxidized plastocyanin  (chloroplast)
   Genes: ATws_4_CG10310 and ATws_4_CG10320 and AtCg00510 and AtCg00630 and AtCg01060 and ATws_4_1G12100 and ATws_4_1G17300 and ATws_4_1G37200 and ATws_4_1G38120 and ATws_4_1G48170 and ATws_4_1G51380 and ATws_4_2G45300 and ATws_4_4G22270 and ATws_4_4G36070 and ATws_4_5G62380

477. photosystem I, EC 1.97.1.12
   Oxidized ferredoxin + Photon + Reduced plastocyanin + 0.00905254 prot_G00189 + 0.00779213 prot_G00245 + 0.00908125 prot_G00325 + 0.0144818 prot_G00360 + 0.0102082 prot_G00368 + 0.0133628 prot_G00371 + 0.0110293 prot_G00473 + 0.0137037 prot_G01024 + 0.00888745 prot_G01100 + 0.0110085 prot_G01202 + 0.0500043 prot_G01558 + 0.0496691 prot_G01658 + 0.00296727 prot_P56768 + 0.00359532 prot_P56769 + 0.00648722 prot_P62090 -> Reduced ferredoxin + Oxidized plastocyanin  (chloroplast)
   Genes: ATws_4_CG10270 and ATws_4_CG10310 and AtCg00510 and AtCg00630 and AtCg01060 and ATws_4_1G12100 and ATws_4_1G17300 and ATws_4_1G37200 and ATws_4_1G38120 and ATws_4_1G48170 and ATws_4_1G51380 and ATws_4_2G45300 and ATws_4_4G22270 and ATws_4_4G36070 and ATws_4_5G62380

478. photosystem I, EC 1.97.1.12
   Oxidized ferredoxin + Photon + Reduced plastocyanin + 0.00905254 prot_G00189 + 0.00779213 prot_G00245 + 0.0144818 prot_G00360 + 0.0102082 prot_G00368 + 0.0110293 prot_G00473 + 0.00904034 prot_G00940 + 0.01352 prot_G00948 + 0.0137037 prot_G01024 + 0.00888745 prot_G01100 + 0.0110085 prot_G01202 + 0.0496691 prot_G01578 + 0.0500043 prot_G01677 + 0.00296727 prot_P56768 + 0.00359532 prot_P56769 + 0.00648722 prot_P62090 -> Reduced ferredoxin + Oxidized plastocyanin  (chloroplast)
   Genes: ATws_4_CG10260 and ATws_4_CG10430 and AtCg00510 and AtCg00630 and AtCg01060 and ATws_4_1G17300 and ATws_4_1G37200 and ATws_4_1G38120 and ATws_4_1G51380 and ATws_4_2G45300 and ATws_4_3G25280 and ATws_4_4G13370 and ATws_4_4G22270 and ATws_4_4G36070 and ATws_4_5G62380

479. photosystem I, EC 1.97.1.12
   Oxidized ferredoxin + Photon + Reduced plastocyanin + 0.00905254 prot_G00189 + 0.00779213 prot_G00245 + 0.00908125 prot_G00325 + 0.0144818 prot_G00360 + 0.0102082 prot_G00368 + 0.0133628 prot_G00371 + 0.0110293 prot_G00473 + 0.0137037 prot_G01024 + 0.00888745 prot_G01100 + 0.0110085 prot_G01202 + 0.0496691 prot_G01578 + 0.0500043 prot_G01660 + 0.00296727 prot_P56768 + 0.00359532 prot_P56769 + 0.00648722 prot_P62090 -> Reduced ferredoxin + Oxidized plastocyanin  (chloroplast)
   Genes: ATws_4_CG10260 and ATws_4_CG10320 and AtCg00510 and AtCg00630 and AtCg01060 and ATws_4_1G12100 and ATws_4_1G17300 and ATws_4_1G37200 and ATws_4_1G38120 and ATws_4_1G48170 and ATws_4_1G51380 and ATws_4_2G45300 and ATws_4_4G22270 and ATws_4_4G36070 and ATws_4_5G62380

480. photosystem I, EC 1.97.1.12
   Oxidized ferredoxin + Photon + Reduced plastocyanin + 0.00905254 prot_G00189 + 0.00779213 prot_G00245 + 0.00908125 prot_G00325 + 0.0144818 prot_G00360 + 0.0102082 prot_G00368 + 0.0133628 prot_G00371 + 0.0110293 prot_G00473 + 0.0137037 prot_G01024 + 0.00888745 prot_G01100 + 0.0110085 prot_G01202 + 0.0500043 prot_G01558 + 0.0496691 prot_G01578 + 0.00296727 prot_P56768 + 0.00359532 prot_P56769 + 0.00648722 prot_P62090 -> Reduced ferredoxin + Oxidized plastocyanin  (chloroplast)
   Genes: ATws_4_CG10260 and ATws_4_CG10270 and AtCg00510 and AtCg00630 and AtCg01060 and ATws_4_1G12100 and ATws_4_1G17300 and ATws_4_1G37200 and ATws_4_1G38120 and ATws_4_1G48170 and ATws_4_1G51380 and ATws_4_2G45300 and ATws_4_4G22270 and ATws_4_4G36070 and ATws_4_5G62380

481. photosystem I, EC 1.97.1.12
   Oxidized ferredoxin + Photon + Reduced plastocyanin + 0.00905254 prot_G00189 + 0.00779213 prot_G00245 + 0.0144818 prot_G00360 + 0.0102082 prot_G00368 + 0.0133628 prot_G00371 + 0.0110293 prot_G00473 + 0.00902096 prot_G00514 + 0.00904034 prot_G00940 + 0.0137037 prot_G01024 + 0.0110085 prot_G01202 + 0.0496691 prot_G01586 + 0.0500043 prot_G01595 + 0.00296727 prot_P56768 + 0.00359532 prot_P56769 + 0.00648722 prot_P62090 -> Reduced ferredoxin + Oxidized plastocyanin  (chloroplast)
   Genes: ATws_4_CG10420 and ATws_4_CG10510 and AtCg00510 and AtCg00630 and AtCg01060 and ATws_4_1G12100 and ATws_4_1G17300 and ATws_4_1G37200 and ATws_4_1G38120 and ATws_4_1G51380 and ATws_4_2G20060 and ATws_4_2G45300 and ATws_4_3G25280 and ATws_4_4G22270 and ATws_4_5G62380

482. photosystem I, EC 1.97.1.12
   Oxidized ferredoxin + Photon + Reduced plastocyanin + 0.00905254 prot_G00189 + 0.00779213 prot_G00245 + 0.0144818 prot_G00360 + 0.0102082 prot_G00368 + 0.0133628 prot_G00371 + 0.0110293 prot_G00473 + 0.00902096 prot_G00514 + 0.00904034 prot_G00940 + 0.0137037 prot_G01024 + 0.0110085 prot_G01202 + 0.0496691 prot_G01586 + 0.0500043 prot_G01677 + 0.00296727 prot_P56768 + 0.00359532 prot_P56769 + 0.00648722 prot_P62090 -> Reduced ferredoxin + Oxidized plastocyanin  (chloroplast)
   Genes: ATws_4_CG10420 and ATws_4_CG10430 and AtCg00510 and AtCg00630 and AtCg01060 and ATws_4_1G12100 and ATws_4_1G17300 and ATws_4_1G37200 and ATws_4_1G38120 and ATws_4_1G51380 and ATws_4_2G20060 and ATws_4_2G45300 and ATws_4_3G25280 and ATws_4_4G22270 and ATws_4_5G62380

483. photosystem I, EC 1.97.1.12
   Oxidized ferredoxin + Photon + Reduced plastocyanin + 0.00905254 prot_G00189 + 0.00779213 prot_G00245 + 0.0144818 prot_G00360 + 0.0102082 prot_G00368 + 0.0133628 prot_G00371 + 0.0110293 prot_G00473 + 0.00902096 prot_G00514 + 0.00904034 prot_G00940 + 0.0137037 prot_G01024 + 0.0110085 prot_G01202 + 0.0500043 prot_G01595 + 0.0496691 prot_G01658 + 0.00296727 prot_P56768 + 0.00359532 prot_P56769 + 0.00648722 prot_P62090 -> Reduced ferredoxin + Oxidized plastocyanin  (chloroplast)
   Genes: ATws_4_CG10310 and ATws_4_CG10510 and AtCg00510 and AtCg00630 and AtCg01060 and ATws_4_1G12100 and ATws_4_1G17300 and ATws_4_1G37200 and ATws_4_1G38120 and ATws_4_1G51380 and ATws_4_2G20060 and ATws_4_2G45300 and ATws_4_3G25280 and ATws_4_4G22270 and ATws_4_5G62380

484. photosystem I, EC 1.97.1.12
   Oxidized ferredoxin + Photon + Reduced plastocyanin + 0.00905254 prot_G00189 + 0.00779213 prot_G00245 + 0.0144818 prot_G00360 + 0.0102082 prot_G00368 + 0.0133628 prot_G00371 + 0.0110293 prot_G00473 + 0.00902096 prot_G00514 + 0.00904034 prot_G00940 + 0.0137037 prot_G01024 + 0.0110085 prot_G01202 + 0.0496691 prot_G01578 + 0.0500043 prot_G01595 + 0.00296727 prot_P56768 + 0.00359532 prot_P56769 + 0.00648722 prot_P62090 -> Reduced ferredoxin + Oxidized plastocyanin  (chloroplast)
   Genes: ATws_4_CG10260 and ATws_4_CG10510 and AtCg00510 and AtCg00630 and AtCg01060 and ATws_4_1G12100 and ATws_4_1G17300 and ATws_4_1G37200 and ATws_4_1G38120 and ATws_4_1G51380 and ATws_4_2G20060 and ATws_4_2G45300 and ATws_4_3G25280 and ATws_4_4G22270 and ATws_4_5G62380

485. photosystem I, EC 1.97.1.12
   Oxidized ferredoxin + Photon + Reduced plastocyanin + 0.00905254 prot_G00189 + 0.00779213 prot_G00245 + 0.0144818 prot_G00360 + 0.0102082 prot_G00368 + 0.0133628 prot_G00371 + 0.0110293 prot_G00473 + 0.00902096 prot_G00514 + 0.00904034 prot_G00940 + 0.0137037 prot_G01024 + 0.0110085 prot_G01202 + 0.0496691 prot_G01586 + 0.0500043 prot_G01660 + 0.00296727 prot_P56768 + 0.00359532 prot_P56769 + 0.00648722 prot_P62090 -> Reduced ferredoxin + Oxidized plastocyanin  (chloroplast)
   Genes: ATws_4_CG10320 and ATws_4_CG10420 and AtCg00510 and AtCg00630 and AtCg01060 and ATws_4_1G12100 and ATws_4_1G17300 and ATws_4_1G37200 and ATws_4_1G38120 and ATws_4_1G51380 and ATws_4_2G20060 and ATws_4_2G45300 and ATws_4_3G25280 and ATws_4_4G22270 and ATws_4_5G62380

486. photosystem I, EC 1.97.1.12
   Oxidized ferredoxin + Photon + Reduced plastocyanin + 0.00905254 prot_G00189 + 0.00779213 prot_G00245 + 0.0144818 prot_G00360 + 0.0102082 prot_G00368 + 0.0133628 prot_G00371 + 0.0110293 prot_G00473 + 0.00902096 prot_G00514 + 0.00904034 prot_G00940 + 0.0137037 prot_G01024 + 0.0110085 prot_G01202 + 0.0496691 prot_G01658 + 0.0500043 prot_G01677 + 0.00296727 prot_P56768 + 0.00359532 prot_P56769 + 0.00648722 prot_P62090 -> Reduced ferredoxin + Oxidized plastocyanin  (chloroplast)
   Genes: ATws_4_CG10310 and ATws_4_CG10430 and AtCg00510 and AtCg00630 and AtCg01060 and ATws_4_1G12100 and ATws_4_1G17300 and ATws_4_1G37200 and ATws_4_1G38120 and ATws_4_1G51380 and ATws_4_2G20060 and ATws_4_2G45300 and ATws_4_3G25280 and ATws_4_4G22270 and ATws_4_5G62380

487. photosystem II, EC 1.10.3.9
   2 H2O, water [chloroplast] + 4 H+, proton [chloroplast] + 4 Photon [chloroplast] + 2 Plastoquinone-9 [chloroplast] + 0.00851752 prot_G00051 [chloroplast] + 0.00847227 prot_G00218 [chloroplast] + 0.0043989 prot_G00343 [chloroplast] + 0.00585607 prot_G00358 [chloroplast] + 0.00354605 prot_G00440 [chloroplast] + 0.00411388 prot_G00501 [chloroplast] + 0.00334461 prot_G00683 [chloroplast] + 0.00721216 prot_G00953 [chloroplast] + 0.0106338 prot_G01359 [chloroplast] + 0.0033811 prot_G01577 [chloroplast] + 0.0118793 prot_G01581 [chloroplast] + 0.0170967 prot_G01602 [chloroplast] + 0.0254748 prot_G01672 [chloroplast] + 0.0144323 prot_P56761 [chloroplast] + 0.00342562 prot_P56779 [chloroplast] + 0.00150243 prot_P56781 [chloroplast] + 0.0025454 prot_P56782 [chloroplast] + 0.00239724 prot_P56790 [chloroplast] + 0.00163125 prot_P60129 [chloroplast] + 0.00139477 prot_P61839 [chloroplast] + 0.00161446 prot_P62095 [chloroplast] + 0.00152104 prot_P62100 [chloroplast] + 0.00138054 prot_P62109 [chloroplast] + 0.00172321 prot_P62113 [chloroplast] -> O2, oxygen [chloroplast] + 4 H+, proton [thylakoidLumen] + 2 Plastoquinol-9 [chloroplast]
   Genes: ATws_4_CG10400 and ATws_4_CG10720 and ATws_4_CG10820 and ATws_4_CG11260 and AtCg00070 and AtCg00080 and AtCg00220 and AtCg00270 and AtCg00300 and AtCg00550 and AtCg00560 and AtCg00570 and AtCg00580 and AtCg00690 and AtCg00700 and ATws_4_1G15590 and ATws_4_1G43070 and ATws_4_1G60760 and ATws_4_1G71530 and ATws_4_2G14110 and ATws_4_2G29430 and ATws_4_3G30190 and ATws_4_4G28450 and ATws_4_5G64980

488. photosystem II, EC 1.10.3.9
   2 H2O, water [chloroplast] + 4 H+, proton [chloroplast] + 4 Photon [chloroplast] + 2 Plastoquinone-9 [chloroplast] + 0.00851752 prot_G00051 [chloroplast] + 0.00847227 prot_G00218 [chloroplast] + 0.0043989 prot_G00343 [chloroplast] + 0.00585607 prot_G00358 [chloroplast] + 0.00354605 prot_G00440 [chloroplast] + 0.00411388 prot_G00501 [chloroplast] + 0.00334461 prot_G00683 [chloroplast] + 0.00721216 prot_G00953 [chloroplast] + 0.0106338 prot_G01359 [chloroplast] + 0.0254748 prot_G01565 [chloroplast] + 0.0170967 prot_G01574 [chloroplast] + 0.0118793 prot_G01581 [chloroplast] + 0.0033811 prot_G01625 [chloroplast] + 0.0144323 prot_P56761 [chloroplast] + 0.00342562 prot_P56779 [chloroplast] + 0.00150243 prot_P56781 [chloroplast] + 0.0025454 prot_P56782 [chloroplast] + 0.00239724 prot_P56790 [chloroplast] + 0.00163125 prot_P60129 [chloroplast] + 0.00139477 prot_P61839 [chloroplast] + 0.00161446 prot_P62095 [chloroplast] + 0.00152104 prot_P62100 [chloroplast] + 0.00138054 prot_P62109 [chloroplast] + 0.00172321 prot_P62113 [chloroplast] -> O2, oxygen [chloroplast] + 4 H+, proton [thylakoidLumen] + 2 Plastoquinol-9 [chloroplast]
   Genes: ATws_4_CG10240 and ATws_4_CG10710 and ATws_4_CG10830 and ATws_4_CG11260 and AtCg00070 and AtCg00080 and AtCg00220 and AtCg00270 and AtCg00300 and AtCg00550 and AtCg00560 and AtCg00570 and AtCg00580 and AtCg00690 and AtCg00700 and ATws_4_1G15590 and ATws_4_1G43070 and ATws_4_1G60760 and ATws_4_1G71530 and ATws_4_2G14110 and ATws_4_2G29430 and ATws_4_3G30190 and ATws_4_4G28450 and ATws_4_5G64980